filtered-Reactions.tbl (DriesClose/Validation-PaRMMoSaHN), a genome-scale metabolic model of an organism or community that the file does not name: subsystems with one or two reactions (part 2 of 4)

L-tryptophan degradation VIII (to tryptophol)
- 2-Oxoglutarate + L-Tryptophan ⇌ L-Glutamate + Indolepyruvate in the cytosol. L-Tryptophan:2-oxoglutarate aminotransferase (EC 2.6.1.1, 2.6.1.57, 2.6.1.27), encoded by KDHFCO_00365 or KDHFCO_00920 or KDHFCO_10455.
- 2-Oxoglutarate + 5-Hydroxy-L-tryptophan ⇌ L-Glutamate + 5-Hydroxyindolepyruvate in the cytosol. 5-Hydroxy-L-tryptophan:2-oxoglutarate aminotransferase (EC 2.6.1.1, 2.6.1.57, 2.6.1.27), encoded by KDHFCO_00365 or KDHFCO_00920 or KDHFCO_10455.

L-tyrosine degradation II
- 2-Oxoglutarate + L-Tryptophan ⇌ L-Glutamate + Indolepyruvate in the cytosol. L-Tryptophan:2-oxoglutarate aminotransferase (EC 2.6.1.1, 2.6.1.57, 2.6.1.27), encoded by KDHFCO_00365 or KDHFCO_00920 or KDHFCO_10455.
- 2-Oxoglutarate + 5-Hydroxy-L-tryptophan ⇌ L-Glutamate + 5-Hydroxyindolepyruvate in the cytosol. 5-Hydroxy-L-tryptophan:2-oxoglutarate aminotransferase (EC 2.6.1.1, 2.6.1.57, 2.6.1.27), encoded by KDHFCO_00365 or KDHFCO_00920 or KDHFCO_10455.

4-hydroxybenzoate biosynthesis I (eukaryotes)
- 2-Oxoglutarate + L-Tryptophan ⇌ L-Glutamate + Indolepyruvate in the cytosol. L-Tryptophan:2-oxoglutarate aminotransferase (EC 2.6.1.1, 2.6.1.57, 2.6.1.27), encoded by KDHFCO_00365 or KDHFCO_00920 or KDHFCO_10455.
- 2-Oxoglutarate + 5-Hydroxy-L-tryptophan ⇌ L-Glutamate + 5-Hydroxyindolepyruvate in the cytosol. 5-Hydroxy-L-tryptophan:2-oxoglutarate aminotransferase (EC 2.6.1.1, 2.6.1.57, 2.6.1.27), encoded by KDHFCO_00365 or KDHFCO_00920 or KDHFCO_10455.

4-hydroxyphenylpyruvate biosynthesis
- 2-Oxoglutarate + L-Tryptophan ⇌ L-Glutamate + Indolepyruvate in the cytosol. L-Tryptophan:2-oxoglutarate aminotransferase (EC 2.6.1.1, 2.6.1.57, 2.6.1.27), encoded by KDHFCO_00365 or KDHFCO_00920 or KDHFCO_10455.
- 2-Oxoglutarate + 5-Hydroxy-L-tryptophan ⇌ L-Glutamate + 5-Hydroxyindolepyruvate in the cytosol. 5-Hydroxy-L-tryptophan:2-oxoglutarate aminotransferase (EC 2.6.1.1, 2.6.1.57, 2.6.1.27), encoded by KDHFCO_00365 or KDHFCO_00920 or KDHFCO_10455.

L-tyrosine degradation IV (to 4-methylphenol)
- 2-Oxoglutarate + L-Tryptophan ⇌ L-Glutamate + Indolepyruvate in the cytosol. L-Tryptophan:2-oxoglutarate aminotransferase (EC 2.6.1.1, 2.6.1.57, 2.6.1.27), encoded by KDHFCO_00365 or KDHFCO_00920 or KDHFCO_10455.
- 2-Oxoglutarate + 5-Hydroxy-L-tryptophan ⇌ L-Glutamate + 5-Hydroxyindolepyruvate in the cytosol. 5-Hydroxy-L-tryptophan:2-oxoglutarate aminotransferase (EC 2.6.1.1, 2.6.1.57, 2.6.1.27), encoded by KDHFCO_00365 or KDHFCO_00920 or KDHFCO_10455.

atromentin biosynthesis
- 2-Oxoglutarate + L-Tryptophan ⇌ L-Glutamate + Indolepyruvate in the cytosol. L-Tryptophan:2-oxoglutarate aminotransferase (EC 2.6.1.1, 2.6.1.57, 2.6.1.27), encoded by KDHFCO_00365 or KDHFCO_00920 or KDHFCO_10455.
- 2-Oxoglutarate + 5-Hydroxy-L-tryptophan ⇌ L-Glutamate + 5-Hydroxyindolepyruvate in the cytosol. 5-Hydroxy-L-tryptophan:2-oxoglutarate aminotransferase (EC 2.6.1.1, 2.6.1.57, 2.6.1.27), encoded by KDHFCO_00365 or KDHFCO_00920 or KDHFCO_10455.

L-tyrosine degradation V (Stickland reaction)
- 2-Oxoglutarate + L-Tryptophan ⇌ L-Glutamate + Indolepyruvate in the cytosol. L-Tryptophan:2-oxoglutarate aminotransferase (EC 2.6.1.1, 2.6.1.57, 2.6.1.27), encoded by KDHFCO_00365 or KDHFCO_00920 or KDHFCO_10455.
- 2-Oxoglutarate + 5-Hydroxy-L-tryptophan ⇌ L-Glutamate + 5-Hydroxyindolepyruvate in the cytosol. 5-Hydroxy-L-tryptophan:2-oxoglutarate aminotransferase (EC 2.6.1.1, 2.6.1.57, 2.6.1.27), encoded by KDHFCO_00365 or KDHFCO_00920 or KDHFCO_10455.

indole-3-acetate biosynthesis VI (bacteria)
- 2-Oxoglutarate + L-Tryptophan ⇌ L-Glutamate + Indolepyruvate in the cytosol. L-Tryptophan:2-oxoglutarate aminotransferase (EC 2.6.1.1, 2.6.1.57, 2.6.1.27), encoded by KDHFCO_00365 or KDHFCO_00920 or KDHFCO_10455.
- 2-Oxoglutarate + 5-Hydroxy-L-tryptophan ⇌ L-Glutamate + 5-Hydroxyindolepyruvate in the cytosol. 5-Hydroxy-L-tryptophan:2-oxoglutarate aminotransferase (EC 2.6.1.1, 2.6.1.57, 2.6.1.27), encoded by KDHFCO_00365 or KDHFCO_00920 or KDHFCO_10455.

L-tryptophan degradation IV (via indole-3-lactate)
- 2-Oxoglutarate + L-Tryptophan ⇌ L-Glutamate + Indolepyruvate in the cytosol. L-Tryptophan:2-oxoglutarate aminotransferase (EC 2.6.1.1, 2.6.1.57, 2.6.1.27), encoded by KDHFCO_00365 or KDHFCO_00920 or KDHFCO_10455.
- 2-Oxoglutarate + 5-Hydroxy-L-tryptophan ⇌ L-Glutamate + 5-Hydroxyindolepyruvate in the cytosol. 5-Hydroxy-L-tryptophan:2-oxoglutarate aminotransferase (EC 2.6.1.1, 2.6.1.57, 2.6.1.27), encoded by KDHFCO_00365 or KDHFCO_00920 or KDHFCO_10455.

L-tyrosine degradation I
- 2-Oxoglutarate + L-Tryptophan ⇌ L-Glutamate + Indolepyruvate in the cytosol. L-Tryptophan:2-oxoglutarate aminotransferase (EC 2.6.1.1, 2.6.1.57, 2.6.1.27), encoded by KDHFCO_00365 or KDHFCO_00920 or KDHFCO_10455.
- 2-Oxoglutarate + 5-Hydroxy-L-tryptophan ⇌ L-Glutamate + 5-Hydroxyindolepyruvate in the cytosol. 5-Hydroxy-L-tryptophan:2-oxoglutarate aminotransferase (EC 2.6.1.1, 2.6.1.57, 2.6.1.27), encoded by KDHFCO_00365 or KDHFCO_00920 or KDHFCO_10455.

PWY-8017-2
- 2-Oxoglutarate + L-Tryptophan ⇌ L-Glutamate + Indolepyruvate in the cytosol. L-Tryptophan:2-oxoglutarate aminotransferase (EC 2.6.1.1, 2.6.1.57, 2.6.1.27), encoded by KDHFCO_00365 or KDHFCO_00920 or KDHFCO_10455.
- 2-Oxoglutarate + 5-Hydroxy-L-tryptophan ⇌ L-Glutamate + 5-Hydroxyindolepyruvate in the cytosol. 5-Hydroxy-L-tryptophan:2-oxoglutarate aminotransferase (EC 2.6.1.1, 2.6.1.57, 2.6.1.27), encoded by KDHFCO_00365 or KDHFCO_00920 or KDHFCO_10455.

L-histidine degradation V
- NAD + L-Lactate ⇌ H+ + Pyruvate + NADH in the cytosol. (S)-Lactate:NAD+ oxidoreductase (EC 1.1.1.27), encoded by KDHFCO_02065 or KDHFCO_02475 or KDHFCO_05870 or KDHFCO_07460.
- NAD + 3-Mercaptolactate ⇌ H+ + NADH + Mercaptopyruvate in the cytosol. 3-Mercaptolactate:NAD+ oxidoreductase (EC 1.1.1.27), encoded by KDHFCO_02065 or KDHFCO_02475 or KDHFCO_05870 or KDHFCO_07460.

pyruvate fermentation to lactate
- NAD + L-Lactate ⇌ H+ + Pyruvate + NADH in the cytosol. (S)-Lactate:NAD+ oxidoreductase (EC 1.1.1.27), encoded by KDHFCO_02065 or KDHFCO_02475 or KDHFCO_05870 or KDHFCO_07460.
- NAD + 3-Mercaptolactate ⇌ H+ + NADH + Mercaptopyruvate in the cytosol. 3-Mercaptolactate:NAD+ oxidoreductase (EC 1.1.1.27), encoded by KDHFCO_02065 or KDHFCO_02475 or KDHFCO_05870 or KDHFCO_07460.

jadomycin biosynthesis
- ATP + Acetyl-CoA + H2CO3 → Phosphate + H+ + ADP + Malonyl-CoA in the cytosol. Acetyl-CoA:carbon-dioxide ligase (ADP-forming) (EC 6.4.1.2), encoded by KDHFCO_09220 and KDHFCO_09225.

mannitol degradation I
- NAD + D-mannitol-1-phosphate ⇌ H+ + NADH + D-fructose-6-phosphate in the cytosol. D-Mannitol-1-phosphate:NAD+ 5-oxidoreductase (EC 1.1.1.17), encoded by KDHFCO_00155.
- NAD + D-mannitol-1-phosphate ⇌ H+ + NADH + 6-O-phosphonato-beta-D-fructofuranose in the cytosol. D-Mannitol-1-phosphate:NAD+ 5-oxidoreductase (EC 1.1.1.17), encoded by KDHFCO_00155.

fructose 2,6-bisphosphate biosynthesis
- H2O + D-Fructose 2,6-bisphosphate → Phosphate + 2 H+ + D-fructose-6-phosphate in the cytosol. beta-D-fructose-2,6-bisphosphate 2-phosphohydrolase (EC 3.1.3.46), encoded by KDHFCO_09945.
- H2O + D-Fructose 2,6-bisphosphate → Phosphate + 2 H+ + 6-O-phosphonato-beta-D-fructofuranose in the cytosol. D-Fructose-2,6-bisphosphate 2-phosphohydrolase (EC 3.1.3.46), encoded by KDHFCO_09945.

chitin degradation I (archaea)
- H2O + D-Glucosamine phosphate → NH3 + D-fructose-6-phosphate in the cytosol. D-glucosamine-6-phosphate aminohydrolase (ketol isomerizing) (EC 3.5.99.6, 5.3.1.10), encoded by KDHFCO_04860.
- H2O + D-Glucosamine phosphate → NH3 + 6-O-phosphonato-beta-D-fructofuranose in the cytosol. D-glucosamine-6-phosphate aminohydrolase (ketol isomerizing) (EC 3.5.99.6, 5.3.1.10), encoded by KDHFCO_04860.

D-mannose degradation I
- D-mannose-6-phosphate ⇌ D-fructose-6-phosphate in the cytosol. D-mannose-6-phosphate aldose-ketose-isomerase (EC 5.3.1.8), encoded by KDHFCO_09275.
- D-mannose-6-phosphate ⇌ 6-O-phosphonato-beta-D-fructofuranose in the cytosol. D-mannose-6-phosphate aldose-ketose-isomerase (EC 5.3.1.8), encoded by KDHFCO_09275.

mannitol biosynthesis
- D-mannose-6-phosphate ⇌ D-fructose-6-phosphate in the cytosol. D-mannose-6-phosphate aldose-ketose-isomerase (EC 5.3.1.8), encoded by KDHFCO_09275.
- D-mannose-6-phosphate ⇌ 6-O-phosphonato-beta-D-fructofuranose in the cytosol. D-mannose-6-phosphate aldose-ketose-isomerase (EC 5.3.1.8), encoded by KDHFCO_09275.

beta-(1,4)-mannan degradation
- D-mannose-6-phosphate ⇌ D-fructose-6-phosphate in the cytosol. D-mannose-6-phosphate aldose-ketose-isomerase (EC 5.3.1.8), encoded by KDHFCO_09275.
- D-mannose-6-phosphate ⇌ 6-O-phosphonato-beta-D-fructofuranose in the cytosol. D-mannose-6-phosphate aldose-ketose-isomerase (EC 5.3.1.8), encoded by KDHFCO_09275.

beta-1,4-D-mannosyl-N-acetyl-D-glucosamine degradation
- D-mannose-6-phosphate ⇌ D-fructose-6-phosphate in the cytosol. D-mannose-6-phosphate aldose-ketose-isomerase (EC 5.3.1.8), encoded by KDHFCO_09275.
- D-mannose-6-phosphate ⇌ 6-O-phosphonato-beta-D-fructofuranose in the cytosol. D-mannose-6-phosphate aldose-ketose-isomerase (EC 5.3.1.8), encoded by KDHFCO_09275.

urea degradation I
- ATP + H2CO3 + Urea → Phosphate + H+ + ADP + Allophanate in the cytosol. Urea:carbon-dioxide ligase (ADP-forming) (EC 6.3.4.6, 3.5.1.45), encoded by KDHFCO_05715.
- H2O + CO2 + ATP + Urea → Phosphate + 2 H+ + ADP + Allophanate in the cytosol. Urea carboxylase (EC 6.3.4.6, 3.5.1.45), encoded by KDHFCO_05715.

L-cysteine degradation II
- H2O + L-Cysteine → H+ + Pyruvate + NH3 + H2S in the cytosol. L-Cysteine hydrogen-sulfide-lyase (deaminating; pyruvate-forming) (EC 4.4.1.1, 4.2.1.15), encoded by KDHFCO_00490 or KDHFCO_09215 or KDHFCO_11355.

phenylacetate degradation I (aerobic)
- CoA + 3-Oxoadipyl-CoA → Acetyl-CoA + Succinyl-CoA in the cytosol. Succinyl-CoA:acetyl-CoA C-acyltransferase (EC 2.3.1.9, 2.3.1.16), encoded by KDHFCO_04870.

benzoyl-CoA degradation I (aerobic)
- CoA + 3-Oxoadipyl-CoA → Acetyl-CoA + Succinyl-CoA in the cytosol. Succinyl-CoA:acetyl-CoA C-acyltransferase (EC 2.3.1.9, 2.3.1.16), encoded by KDHFCO_04870.

3-oxoadipate degradation
- CoA + 3-Oxoadipyl-CoA → Acetyl-CoA + Succinyl-CoA in the cytosol. Succinyl-CoA:acetyl-CoA C-acyltransferase (EC 2.3.1.9, 2.3.1.16), encoded by KDHFCO_04870.

4-methylcatechol degradation (ortho cleavage)
- CoA + 3-Oxoadipyl-CoA → Acetyl-CoA + Succinyl-CoA in the cytosol. Succinyl-CoA:acetyl-CoA C-acyltransferase (EC 2.3.1.9, 2.3.1.16), encoded by KDHFCO_04870.

adipate biosynthesis
- CoA + 3-Oxoadipyl-CoA → Acetyl-CoA + Succinyl-CoA in the cytosol. Succinyl-CoA:acetyl-CoA C-acyltransferase (EC 2.3.1.9, 2.3.1.16), encoded by KDHFCO_04870.

adipate degradation
- CoA + 3-Oxoadipyl-CoA → Acetyl-CoA + Succinyl-CoA in the cytosol. Succinyl-CoA:acetyl-CoA C-acyltransferase (EC 2.3.1.9, 2.3.1.16), encoded by KDHFCO_04870.

phosphatidate biosynthesis (yeast)
- H+ + NADH + Glycerone-phosphate → NAD + Glycerol-3-phosphate in the cytosol. sn-Glycerol-3-phosphate:NAD+ 2-oxidoreductase (EC 1.1.1.8), encoded by KDHFCO_05840.

PWY-8359
- L-Cysteine + Sulfite → H+ + H2S + L-Cysteate in the cytosol. L-cysteine hydrogen-sulfide-lyase (adding sulfite; L-cysteate-forming) (EC 4.4.1.10), encoded by KDHFCO_04125.

pyruvate fermentation to propanoate I
- Pyruvate + D-methylmalonyl-CoA ⇌ Oxaloacetate + Propionyl-CoA in the cytosol. (S)-2-Methyl-3-oxopropanoyl-CoA:pyruvate carboxyltransferase (EC 2.1.3.1), encoded by KDHFCO_03370.

2-methylcitrate cycle I
- H2O + Oxaloacetate + Propionyl-CoA → H+ + CoA + 2-Methylcitrate in the cytosol. propanoyl-CoA:oxaloacetate C-propanoyltransferase (thioester-hydrolysing, 1-carboxyethyl-forming) (EC 2.3.3.5, 4.1.3.31), encoded by KDHFCO_03375.
- Methylisocitrate ⇌ H2O + cis-2-Methylaconitate in the cytosol. (2S,3R)-3-Hydroxybutane-1,2,3-tricarboxylate hydro-lyase (EC 4.2.1.99), encoded by KDHFCO_03380.

2-methylcitrate cycle II
- H2O + Oxaloacetate + Propionyl-CoA → H+ + CoA + 2-Methylcitrate in the cytosol. propanoyl-CoA:oxaloacetate C-propanoyltransferase (thioester-hydrolysing, 1-carboxyethyl-forming) (EC 2.3.3.5, 4.1.3.31), encoded by KDHFCO_03375.
- Methylisocitrate ⇌ H2O + cis-2-Methylaconitate in the cytosol. (2S,3R)-3-Hydroxybutane-1,2,3-tricarboxylate hydro-lyase (EC 4.2.1.99), encoded by KDHFCO_03380.

glycine biosynthesis I
- H2O + Glycine + 5-10-Methylenetetrahydrofolate ⇌ L-Serine + Tetrahydrofolate in the cytosol. 5,10-Methylenetetrahydrofolate:glycine hydroxymethyltransferase (EC 2.1.2.1), encoded by KDHFCO_02995.
- L-Serine + H4MPT → H2O + Glycine + 5,10-Methylenetetrahydromethanopterin in the cytosol. 5,10-methylenetetrahydromethanopterin:glycine hydroxymethyltransferase (EC 2.1.2.1), encoded by KDHFCO_02995.

glycine betaine degradation II (mammalian)
- H2O + Glycine + 5-10-Methylenetetrahydrofolate ⇌ L-Serine + Tetrahydrofolate in the cytosol. 5,10-Methylenetetrahydrofolate:glycine hydroxymethyltransferase (EC 2.1.2.1), encoded by KDHFCO_02995.
- L-Serine + H4MPT → H2O + Glycine + 5,10-Methylenetetrahydromethanopterin in the cytosol. 5,10-methylenetetrahydromethanopterin:glycine hydroxymethyltransferase (EC 2.1.2.1), encoded by KDHFCO_02995.

pyrimidine nucleobases salvage I
- PRPP + Uracil → PPi + H+ + UMP in the cytosol. UMP:diphosphate phospho-alpha-D-ribosyltransferase (EC 2.4.2.9), encoded by KDHFCO_04660 or KDHFCO_11335.

acridone alkaloid biosynthesis
- NH3 + Chorismate → H2O + H+ + Pyruvate + Anthranilate in the cytosol. chorismate pyruvate-lyase (amino-accepting; anthranilate-forming) (EC 4.1.3.27), encoded by KDHFCO_05410 and KDHFCO_06030.
- L-Glutamine + Chorismate → H+ + Pyruvate + L-Glutamate + Anthranilate in the cytosol. Chorismate pyruvate-lyase (amino-accepting) (EC 4.1.3.27), encoded by KDHFCO_05410 and KDHFCO_06030.

4-hydroxy-2(1H)-quinolone biosynthesis
- NH3 + Chorismate → H2O + H+ + Pyruvate + Anthranilate in the cytosol. chorismate pyruvate-lyase (amino-accepting; anthranilate-forming) (EC 4.1.3.27), encoded by KDHFCO_05410 and KDHFCO_06030.
- L-Glutamine + Chorismate → H+ + Pyruvate + L-Glutamate + Anthranilate in the cytosol. Chorismate pyruvate-lyase (amino-accepting) (EC 4.1.3.27), encoded by KDHFCO_05410 and KDHFCO_06030.

glycerol degradation V
- Phosphoenolpyruvate + Glycerone → Pyruvate + Glycerone-phosphate in the cytosol. Phosphoenolpyruvate:glycerone phosphotransferase (EC 2.7.1.121), encoded by (KDHFCO_01335 or KDHFCO_01350) and KDHFCO_01355 and KDHFCO_01360.

prenylated FMNH2 biosynthesis
- ATP + Choline → H+ + ADP + Phosphocholine in the cytosol. ATP:choline phosphotransferase (EC 2.7.1.32), encoded by KDHFCO_09380.

type IV lipoteichoic acid biosynthesis (S. pneumoniae)
- ATP + Choline → H+ + ADP + Phosphocholine in the cytosol. ATP:choline phosphotransferase (EC 2.7.1.32), encoded by KDHFCO_09380.

cell-surface glycoconjugate-linked phosphocholine biosynthesis
- ATP + Choline → H+ + ADP + Phosphocholine in the cytosol. ATP:choline phosphotransferase (EC 2.7.1.32), encoded by KDHFCO_09380.

phospholipid remodeling (phosphatidylethanolamine, yeast)
- H2O + Glycerophosphocholine → H+ + Glycerol-3-phosphate + Choline in the cytosol. sn-Glycero-3-phosphocholine glycerophosphohydrolase (EC 3.1.4.2), encoded by KDHFCO_00410 or KDHFCO_09875.
- H2O + Glycerophosphoethanolamine → H+ + Glycerol-3-phosphate + Aminoethanol in the cytosol. sn-Glycero-3-phosphoethanolamine glycerophosphohydrolase (EC 3.1.4.2), encoded by KDHFCO_00410 or KDHFCO_09875.

phosphatidylcholine resynthesis via glycerophosphocholine
- H2O + Glycerophosphocholine → H+ + Glycerol-3-phosphate + Choline in the cytosol. sn-Glycero-3-phosphocholine glycerophosphohydrolase (EC 3.1.4.2), encoded by KDHFCO_00410 or KDHFCO_09875.
- H2O + Glycerophosphoethanolamine → H+ + Glycerol-3-phosphate + Aminoethanol in the cytosol. sn-Glycero-3-phosphoethanolamine glycerophosphohydrolase (EC 3.1.4.2), encoded by KDHFCO_00410 or KDHFCO_09875.

PRPP biosynthesis
- ATP + ribose-5-phosphate → H+ + AMP + PRPP in the cytosol. ATP:D-ribose-5-phosphate diphosphotransferase (EC 2.7.6.1), encoded by KDHFCO_09060 or KDHFCO_10585.
- ATP + alpha-D-Ribose 5-phosphate → H+ + AMP + PRPP in the cytosol. ATP:D-ribose-5-phosphate diphosphotransferase (EC 2.7.6.1), encoded by KDHFCO_09060 or KDHFCO_10585.

ribose phosphorylation
- ATP + D-Ribose → H+ + ADP + ribose-5-phosphate in the cytosol. ATP:D-ribose 5-phosphotransferase (EC 2.7.1.15), encoded by KDHFCO_04135.
- ATP + Thyminose → H+ + ADP + deoxyribose-5-phosphate in the cytosol. Deoxyribokinase (EC 2.7.1.15), encoded by KDHFCO_04135.

2-deoxy-D-ribose degradation I
- deoxyribose-5-phosphate ⇌ Acetaldehyde + Glyceraldehyde3-phosphate in the cytosol. 2-deoxy-D-ribose-5-phosphate acetaldehyde-lyase (D-glyceraldehyde-3-phosphate-forming) (EC 4.1.2.4), encoded by KDHFCO_05570.

lactose and galactose degradation I
- D-Tagatose 1,6-biphosphate ⇌ Glycerone-phosphate + Glyceraldehyde3-phosphate in the cytosol. D-tagatose 1,6-bisphosphate D-glyceraldehyde-3-phosphate-lyase (glycerone-phosphate-forming) (EC 4.1.2.40), encoded by KDHFCO_11230.
- H2O + Lactose-6-phosphate → beta-D-Glucose + 6-Phospho-D-galactose in the cytosol. Lactose 6-phosphate 6-phosphogalactohydrolase (EC 3.2.1.85), encoded by KDHFCO_01005 or KDHFCO_02295 or KDHFCO_03965 or KDHFCO_05010 or KDHFCO_05015 or KDHFCO_05270 or KDHFCO_05495 or KDHFCO_07585 or KDHFCO_09030.

galactitol degradation
- D-Tagatose 1,6-biphosphate ⇌ Glycerone-phosphate + Glyceraldehyde3-phosphate in the cytosol. D-tagatose 1,6-bisphosphate D-glyceraldehyde-3-phosphate-lyase (glycerone-phosphate-forming) (EC 4.1.2.40), encoded by KDHFCO_11230.

D-tagatose degradation
- D-Tagatose 1,6-biphosphate ⇌ Glycerone-phosphate + Glyceraldehyde3-phosphate in the cytosol. D-tagatose 1,6-bisphosphate D-glyceraldehyde-3-phosphate-lyase (glycerone-phosphate-forming) (EC 4.1.2.40), encoded by KDHFCO_11230.

canavanine biosynthesis
- ATP + Citrulline + L-Aspartate → PPi + 2 H+ + AMP + L-Argininosuccinate in the cytosol. L-Citrulline:L-aspartate ligase (AMP-forming) (EC 6.3.4.5), encoded by KDHFCO_00740.
- L-Argininosuccinate ⇌ L-Arginine + Fumarate in the cytosol. 2-(Nomega-L-arginino)succinate arginine-lyase (fumarate-forming) (EC 4.3.2.1), encoded by KDHFCO_00745.

L-arginine degradation IV (arginine decarboxylase/agmatine deiminase pathway)
- H2O + 2 H+ + N-Carbamoylputrescine → CO2 + NH3 + Putrescine in the cytosol. N-Carbamoylputrescine amidohydrolase (EC 3.5.1.53), no gene assigned.

putrescine biosynthesis II
- H2O + 2 H+ + N-Carbamoylputrescine → CO2 + NH3 + Putrescine in the cytosol. N-Carbamoylputrescine amidohydrolase (EC 3.5.1.53), no gene assigned.

putrescine degradation I
- 2-Oxoglutarate + Putrescine → L-Glutamate + 4-Aminobutanal in the cytosol. putrescine:2-oxoglutarate aminotransferase (EC 2.6.1.82), encoded by KDHFCO_09125.
- 4-Aminobutanal ⇌ H2O + 1-Pyrroline in the cytosol. rxn05118 (EC 2.6.1.82), encoded by KDHFCO_09125.

formaldehyde oxidation VII (THF pathway)
- NADP + 5-10-Methylenetetrahydrofolate ⇌ NADPH + 5-10-Methenyltetrahydrofolate in the cytosol. 5,10-methylenetetrahydrofolate:NADP+ oxidoreductase (EC 1.5.1.5), encoded by KDHFCO_08795.
- H2O + 5-10-Methenyltetrahydrofolate ⇌ H+ + 10-Formyltetrahydrofolate in the cytosol. 5,10-Methenyltetrahydrofolate 5-hydrolase(decyclizing) (EC 3.5.4.9), encoded by KDHFCO_08795.

aldoxime degradation
- H2O + Nicotinamide → NH3 + Niacin in the cytosol. Nicotinamide amidohydrolase (EC 3.5.1.19), encoded by KDHFCO_00935.

CMP-2-keto-3-deoxy-D-glycero-D-galacto-nononate biosynthesis
- ATP + D-Mannose → H+ + ADP + D-mannose-6-phosphate in the cytosol. ATP:D-mannose 6-phosphotransferase (EC 2.7.1.7), encoded by KDHFCO_11945.

L-citrulline degradation
- Carbamoylphosphate + Ornithine → Phosphate + H+ + Citrulline in the cytosol. Carbamoyl-phosphate:L-ornithine carbamoyltransferase (EC 2.1.3.3), encoded by KDHFCO_09115 or KDHFCO_12000.

S-methyl-5'-thioadenosine degradation IV
- H2O + 5-Methylthioadenosine ⇌ Adenine + 5-Methylthio-D-ribose in the cytosol. Methylthioadenosine methylthioribohydrolase (EC 3.2.2.9, 3.2.2.16), encoded by KDHFCO_10710.

S-methyl-5'-thioadenosine degradation I
- H2O + 5-Methylthioadenosine ⇌ Adenine + 5-Methylthio-D-ribose in the cytosol. Methylthioadenosine methylthioribohydrolase (EC 3.2.2.9, 3.2.2.16), encoded by KDHFCO_10710.

aminopropanol phosphate biosynthesis II
- NAD + L-Threonine → H+ + NADH + L-2-Amino-acetoacetate in the cytosol. L-Threonine:NAD+ oxidoreductase (EC 1.1.1.103), encoded by KDHFCO_12640.

L-threonine degradation III (to methylglyoxal)
- NAD + L-Threonine → H+ + NADH + L-2-Amino-acetoacetate in the cytosol. L-Threonine:NAD+ oxidoreductase (EC 1.1.1.103), encoded by KDHFCO_12640.

L-threonine degradation II
- NAD + L-Threonine → H+ + NADH + L-2-Amino-acetoacetate in the cytosol. L-Threonine:NAD+ oxidoreductase (EC 1.1.1.103), encoded by KDHFCO_12640.

UDP-beta-L-arabinose biosynthesis I (from UDP-alpha-D-xylose)
- UDP-L-arabinose ⇌ UDP-xylose in the cytosol. UDP-L-arabinose 4-epimerase (EC 5.1.3.5), encoded by KDHFCO_11600.

Rapoport-Luebering glycolytic shunt
- H2O + DPG → Phosphate + 2 H+ + 3-Phosphoglycerate in the cytosol. 2,3-bisphospho-D-glycerate 2-phosphohydrolase (EC 5.4.2.11, 3.1.3.13), encoded by KDHFCO_01880.
- 2-Phospho-D-glycerate ⇌ 3-Phosphoglycerate in the cytosol. 2-Phospho-D-glycerate 2,3-phosphomutase (EC 5.4.2.11, 3.1.3.13), encoded by KDHFCO_01880.

4-deoxy-L-threo-hex-4-enopyranuronate degradation
- ATP + 2-keto-3-deoxygluconate → H+ + ADP + 2-Keto-3-deoxy-6-phosphogluconate in the cytosol. ATP:2-dehydro-3-deoxy-D-gluconate 6-phosphotransferase (EC 2.7.1.178, 2.7.1.45), encoded by KDHFCO_04515.
- ATP + 2-keto-3-deoxygluconate → H+ + ADP + 2-Dehydro-3-deoxy-D-galactonate 6-phosphate in the cytosol. ATP:2-dehydro-3-deoxy-D-gluconate 6-phosphotransferase (EC 2.7.1.178, 2.7.1.45), encoded by KDHFCO_04515.

alginate degradation
- ATP + 2-keto-3-deoxygluconate → H+ + ADP + 2-Keto-3-deoxy-6-phosphogluconate in the cytosol. ATP:2-dehydro-3-deoxy-D-gluconate 6-phosphotransferase (EC 2.7.1.178, 2.7.1.45), encoded by KDHFCO_04515.
- ATP + 2-keto-3-deoxygluconate → H+ + ADP + 2-Dehydro-3-deoxy-D-galactonate 6-phosphate in the cytosol. ATP:2-dehydro-3-deoxy-D-gluconate 6-phosphotransferase (EC 2.7.1.178, 2.7.1.45), encoded by KDHFCO_04515.

3,6-anhydro-alpha-L-galactopyranose degradation
- ATP + 2-keto-3-deoxygluconate → H+ + ADP + 2-Keto-3-deoxy-6-phosphogluconate in the cytosol. ATP:2-dehydro-3-deoxy-D-gluconate 6-phosphotransferase (EC 2.7.1.178, 2.7.1.45), encoded by KDHFCO_04515.
- ATP + 2-keto-3-deoxygluconate → H+ + ADP + 2-Dehydro-3-deoxy-D-galactonate 6-phosphate in the cytosol. ATP:2-dehydro-3-deoxy-D-gluconate 6-phosphotransferase (EC 2.7.1.178, 2.7.1.45), encoded by KDHFCO_04515.

2-deoxy-D-glucose 6-phosphate degradation
- NAD + 2-keto-3-deoxygluconate ⇌ H+ + NADH + 2,5-Diketo-3-deoxy-D-gluconate in the cytosol. 2-Dehydro-3-deoxy-D-gluconate:NAD+ 5-oxidoreductase (EC 1.1.1.125), encoded by KDHFCO_09250.
- NAD + 2-Deoxy-D-gluconate ⇌ H+ + NADH + 3-Dehydro-2-deoxy-D-gluconate in the cytosol. 2-deoxy-D-gluconate 3-dehydrogenase (EC 1.1.1.125), encoded by KDHFCO_09250.

methylamine degradation II
- ATP + L-Glutamate + Methanamine → Phosphate + H+ + ADP + N5-Methyl-L-glutamine in the cytosol. L-Glutamate:methylamine ligase (ADP-forming) (EC 6.3.4.12), encoded by KDHFCO_12920.

myo-inositol degradation I
- DKHP ⇌ Glycerone-phosphate + 3-Oxopropanoate in the cytosol. 2-Deoxy-5-keto-D-gluconic acid 6-phosphate Dihydroxyacetone phosphate-lyase (EC 4.1.2.29), encoded by KDHFCO_11230.

xylitol degradation
- NAD + Xylitol ⇌ H+ + NADH + D-Lyxulose in the cytosol. Xylitol:NAD+ 2-oxidoreductase (D-xylulose-forming) (EC 1.1.1.9), encoded by KDHFCO_08515.
- ATP + D-Lyxulose → H+ + ADP + D-Xylulose5-phosphate in the cytosol. ATP:D-xylulose 5-phosphotransferase (EC 2.7.1.17), encoded by KDHFCO_12840.

D-arabitol degradation
- ATP + D-Lyxulose → H+ + ADP + D-Xylulose5-phosphate in the cytosol. ATP:D-xylulose 5-phosphotransferase (EC 2.7.1.17), encoded by KDHFCO_12840.

tetrahydrofolate biosynthesis II
- ATP + L-Glutamate + 10-Formyltetrahydrofolate → Phosphate + H+ + ADP + 10-Formyl-THF-L-glutamate in the cytosol. 10-Formyltetrahydrofolate:L-glutamate ligase (ADP-forming) (EC 6.3.2.12), encoded by KDHFCO_06995.
- ATP + L-Glutamate + Dihydropteroate → Phosphate + H+ + ADP + Dihydrofolate in the cytosol. 7,8-dihydropteroate:L-glutamate ligase (ADP-forming) (EC 6.3.2.12), encoded by KDHFCO_06995.

L-histidine degradation III
- H2O + 5-10-Methenyltetrahydrofolate ⇌ H+ + 10-Formyltetrahydrofolate in the cytosol. 5,10-Methenyltetrahydrofolate 5-hydrolase(decyclizing) (EC 3.5.4.9), encoded by KDHFCO_08795.

tetrahydrofolate salvage from 5,10-methenyltetrahydrofolate
- H2O + 5-10-Methenyltetrahydrofolate ⇌ H+ + 10-Formyltetrahydrofolate in the cytosol. 5,10-Methenyltetrahydrofolate 5-hydrolase(decyclizing) (EC 3.5.4.9), encoded by KDHFCO_08795.

geranyl diphosphate biosynthesis
- Isopentenyldiphosphate + DMAPP ⇌ PPi + H+ + Geranyldiphosphate in the cytosol. Dimethylallyl-diphosphate:isopentenyl-diphosphate (EC 2.5.1.1), encoded by KDHFCO_08770.

trans, trans-farnesyl diphosphate biosynthesis
- Isopentenyldiphosphate + DMAPP ⇌ PPi + H+ + Geranyldiphosphate in the cytosol. Dimethylallyl-diphosphate:isopentenyl-diphosphate (EC 2.5.1.1), encoded by KDHFCO_08770.
- Isopentenyldiphosphate + Geranyldiphosphate → PPi + H+ + Farnesyldiphosphate in the cytosol. Geranyl-diphosphate:isopentenyl-diphosphate geranyltrans-transferase (EC 2.5.1.10), encoded by KDHFCO_08770.

(3S)-linalool biosynthesis
- Isopentenyldiphosphate + DMAPP ⇌ PPi + H+ + Geranyldiphosphate in the cytosol. Dimethylallyl-diphosphate:isopentenyl-diphosphate (EC 2.5.1.1), encoded by KDHFCO_08770.

linalool biosynthesis I
- Isopentenyldiphosphate + DMAPP ⇌ PPi + H+ + Geranyldiphosphate in the cytosol. Dimethylallyl-diphosphate:isopentenyl-diphosphate (EC 2.5.1.1), encoded by KDHFCO_08770.

ipsdienol biosynthesis
- Isopentenyldiphosphate + DMAPP ⇌ PPi + H+ + Geranyldiphosphate in the cytosol. Dimethylallyl-diphosphate:isopentenyl-diphosphate (EC 2.5.1.1), encoded by KDHFCO_08770.

viridicatumtoxin biosynthesis
- Isopentenyldiphosphate + DMAPP ⇌ PPi + H+ + Geranyldiphosphate in the cytosol. Dimethylallyl-diphosphate:isopentenyl-diphosphate (EC 2.5.1.1), encoded by KDHFCO_08770.

(3R)-linalool biosynthesis
- Isopentenyldiphosphate + DMAPP ⇌ PPi + H+ + Geranyldiphosphate in the cytosol. Dimethylallyl-diphosphate:isopentenyl-diphosphate (EC 2.5.1.1), encoded by KDHFCO_08770.

taurine degradation III
- 2-Oxoglutarate + Taurine → L-Glutamate + Sulfoacetaldehyde in the cytosol. Taurine:2-oxoglutarate aminotransferase (EC 2.6.1.55), encoded by KDHFCO_09125.

vitamin B6 degradation
- Pyruvate + PM ⇌ Pyridoxal + L-Alanine in the cytosol. Pyridoxamine:pyruvate aminotransferase (EC 2.6.1.30), encoded by KDHFCO_02425.

4-aminobenzoate biosynthesis
- L-Glutamine + Chorismate ⇌ L-Glutamate + ADC in the cytosol. chorismate:L-glutamine aminotransferase (EC 2.6.1.85, 6.3.5.8), encoded by (KDHFCO_05410 or KDHFCO_06035) and (KDHFCO_05415 or KDHFCO_05420 or KDHFCO_06030).
- ADC → H+ + Pyruvate + ABEE in the cytosol. 4-amino-4-deoxychorismate pyruvate-lyase (EC 4.1.3.38), encoded by KDHFCO_06035.

chloramphenicol biosynthesis
- L-Glutamine + Chorismate ⇌ L-Glutamate + ADC in the cytosol. chorismate:L-glutamine aminotransferase (EC 2.6.1.85, 6.3.5.8), encoded by (KDHFCO_05410 or KDHFCO_06035) and (KDHFCO_05415 or KDHFCO_05420 or KDHFCO_06030).

salicylate biosynthesis I
- Chorismate ⇌ Isochorismate in the cytosol. Chorismate hydroxymutase (EC 5.4.4.2), encoded by KDHFCO_09455.

2,3-dihydroxybenzoate biosynthesis
- Chorismate ⇌ Isochorismate in the cytosol. Chorismate hydroxymutase (EC 5.4.4.2), encoded by KDHFCO_09455.

salicylate biosynthesis II
- Chorismate ⇌ Isochorismate in the cytosol. Chorismate hydroxymutase (EC 5.4.4.2), encoded by KDHFCO_09455.

3-dimethylallyl-4-hydroxybenzoate biosynthesis
- NAD + Prephenate → CO2 + NADH + p-hydroxyphenylpyruvate in the cytosol. Prephenate:NAD+ oxidoreductase(decarboxylating) (EC 1.3.1.12), encoded by KDHFCO_09965.

L-tyrosine biosynthesis II
- Oxaloacetate + Pretyrosine ⇌ L-Aspartate + Prephenate in the cytosol. L-arogenate:2-oxoglutarate aminotransferase (EC 2.6.1.78), encoded by KDHFCO_00365 or KDHFCO_10455.
- 2-Oxoglutarate + Pretyrosine ⇌ L-Glutamate + Prephenate in the cytosol. L-arogenate:2-oxoglutarate aminotransferase (EC 2.6.1.79), encoded by KDHFCO_00365 or KDHFCO_10455.

L-phenylalanine biosynthesis II
- Oxaloacetate + Pretyrosine ⇌ L-Aspartate + Prephenate in the cytosol. L-arogenate:2-oxoglutarate aminotransferase (EC 2.6.1.78), encoded by KDHFCO_00365 or KDHFCO_10455.
- 2-Oxoglutarate + Pretyrosine ⇌ L-Glutamate + Prephenate in the cytosol. L-arogenate:2-oxoglutarate aminotransferase (EC 2.6.1.79), encoded by KDHFCO_00365 or KDHFCO_10455.

L-tyrosine biosynthesis III
- Oxaloacetate + Pretyrosine ⇌ L-Aspartate + Prephenate in the cytosol. L-arogenate:2-oxoglutarate aminotransferase (EC 2.6.1.78), encoded by KDHFCO_00365 or KDHFCO_10455.
- 2-Oxoglutarate + Pretyrosine ⇌ L-Glutamate + Prephenate in the cytosol. L-arogenate:2-oxoglutarate aminotransferase (EC 2.6.1.79), encoded by KDHFCO_00365 or KDHFCO_10455.

D-gluconate degradation
- ATP + GLCN → H+ + ADP + 6-Phospho-D-gluconate in the cytosol. ATP:D-Gluconate 6-phosphotransferase (EC 2.7.1.12), encoded by KDHFCO_12840.

L-idonate degradation
- ATP + GLCN → H+ + ADP + 6-Phospho-D-gluconate in the cytosol. ATP:D-Gluconate 6-phosphotransferase (EC 2.7.1.12), encoded by KDHFCO_12840.

sorbitol biosynthesis II
- ATP + GLCN → H+ + ADP + 6-Phospho-D-gluconate in the cytosol. ATP:D-Gluconate 6-phosphotransferase (EC 2.7.1.12), encoded by KDHFCO_12840.

3-dehydroquinate biosynthesis I
- H2O + Phosphoenolpyruvate + D-Erythrose4-phosphate → Phosphate + DAHP in the cytosol. Phosphoenolpyruvate:D-erythrose-4-phosphate C-(1-carboxyvinyl)transferase (phosphate hydrolysing, 2-carboxy-2-oxoethyl-forming) (EC 2.5.1.54, 4.1.2.15), encoded by KDHFCO_00660 or KDHFCO_06400.
- DAHP → Phosphate + 5-Dehydroquinate in the cytosol. 2-Dehydro-3-deoxy-D-arabino-heptonate 7-phosphate phosphate-lyase (cyclyzing) (EC 4.2.3.4, 4.6.1.3), encoded by KDHFCO_10030.

L-lyxose degradation
- ATP + L-Lyxulose → H+ + ADP + L-Xylulose 5-phosphate in the cytosol. ATP:L-xylulose 5-phosphotransferase (EC 2.7.1.53), encoded by KDHFCO_12840.
- ATP + 3-Dehydro-L-gulonate → H+ + ADP + 3-keto-L-gulonate-6-phosphate in the cytosol. ATP:3-dehydro-L-gulonate 6-phosphotransferase (EC 2.7.1.53), encoded by KDHFCO_12840.